De Novo Triacylglycerol Biosynthesis TG(10:0/a-17:0/i-13:0) (SMP0105102, PW106143)

Organism: Rattus norvegicus
Category: Metabolic

Description:
A triglyceride (TG, triacylglycerol, TAG, or triacylglyceride) is an ester derived from glycerol and three fatty acids. Triglycerides are the main constituents of body fat in humans and other animals, as well as vegetable fat. They are also present in the blood to enable the bidirectional transference of adipose fat and blood glucose from the liver, and are a major component of human skin oils (Wikipedia). De novo biosynthesis of triglycerides is also known as the phosphatidic acid pathway, and it is mainly associated with the liver and adipose tissue. All membrane-localized enzymes are coloured dark green in the image. First, dihydroxyacetone phosphate (or glycerone phosphate) from glycolysis is used by the cytosolic enzyme glycerol-3-phosphate dehydrogenase [NAD(+)] to synthesize sn-glycerol 3-phosphate. Second, the mitochondrial outer membrane enzyme glycerol-3-phosphate acyltransferase esterifies an acyl-group to the sn-1 position of sn-glycerol 3-phosphate to form 1-acyl-sn-glycerol 3-phosphate (lysophosphatidic acid or LPA). The next three steps are localized to the endoplasmic reticulum membrane. The enzyme 1-acyl-sn-glycerol-3-phosphate acyltransferase converts LPA into phosphatidic acid (1,2-diacyl-sn-glycerol 3-phosphate) by esterifying an acyl-group to the sn-2 position of the glycerol backbone. Next, magnesium-dependent phosphatidate phosphatase catalyzes the conversion of phosphatidic acid into diacylglycerol. Last, the enzyme diacylglycerol O-acyltransferase synthesizes triacylglycerol from diacylglycerol and a fatty acyl-CoA.

Steps:
1. NADH + Dihydroxyacetone phosphate + Hydrogen Ion => NAD + Glycerol 3-phosphate; catalysed by Glycerol-3-phosphate dehydrogenase [NAD(+)], cytoplasmic (Gpd1l)
2. Decanoyl-CoA + Glycerol 3-phosphate => Coenzyme A + LPA(10:0/0:0); catalysed by Glycerol-3-phosphate acyltransferase 2, mitochondrial (Gpat2)
3. Transport: LPA(10:0/0:0) [Mitochondrial Outer Membrane] => LPA(10:0/0:0) [Endoplasmic Reticulum Membrane]
4. Anteisoheptadecanoyl-CoA + LPA(10:0/0:0) => Coenzyme A + PA(10:0/a-17:0); catalysed by 1-acylglycerol-3-phosphate O-acyltransferase 1
5. PA(10:0/a-17:0) + Water => DG(10:0/a-17:0/0:0) + Phosphate; catalysed by Lipin 2
6. DG(10:0/a-17:0/0:0) + Isotridecanoyl-CoA => Coenzyme A + TG(10:0/a-17:0/i-13:0); catalysed by Diacylglycerol O-acyltransferase (Dgat1)

Linked pathways:
Glycolysis via Dihydroxyacetone phosphate

Proteins:
Glycerol-3-phosphate dehydrogenase [NAD(+)] (Gpd1l, D3ZAP9); Glycerol-3-phosphate acyltransferase 2, mitochondrial (Gpat2, D3ZI76); 1-acylglycerol-3-phosphate O-acyltransferase 1; Lipin 2; Diacylglycerol O-acyltransferase 1 (Dgat1, Q9ERM3)

Metabolites:
Anteisoheptadecanoyl-CoA; Coenzyme A; DG(10:0/a-17:0/0:0); Decanoyl-CoA; Dihydroxyacetone phosphate; Glycerol 3-phosphate; Hydrogen Ion; Isotridecanoyl-CoA; LPA(10:0/0:0); NAD; NADH; PA(10:0/a-17:0); Phosphate; TG(10:0/a-17:0/i-13:0); Water